# Metabolic pathways - Kroppenstedtia eburnea (part 6 of 7)
KEGG pathway keb01100
Organism: Kroppenstedtia eburnea (Prokaryotes > Bacteria > Bacilli > Kroppenstedtia)
The steps and any description are KEGG's general ones. This genome's genes are matched to them by orthology.

[Further reactions]
  P1,P4-Bis(5'-adenosyl)tetraphosphate <=> ADP. P1,P4-Bis(5'-adenosyl)tetraphosphate + H2O <=> 2 ADP (R00125, EC 3.6.1.41). Catalysed by bis(5'-nucleosyl)-tetraphosphatase (symmetrical): GXN75_12730.
  Adenosine <=> Adenine. Adenosine + Orthophosphate <=> Adenine + alpha-D-Ribose 1-phosphate (R01561, EC 2.4.2.1). Catalysed by purine-nucleoside phosphorylase: GXN75_08275, GXN75_08280; purine-nucleoside/S-methyl-5'-thioadenosine phosphorylase / adenosine deaminase: pgeF.
  AMP <=> Adenine. AMP + Diphosphate <=> Adenine + 5-Phospho-alpha-D-ribose 1-diphosphate (R00190, EC 2.4.2.7). Catalysed by adenine phosphoribosyltransferase: GXN75_07605.
  dATP <=> dADP. dATP + Pyruvate <=> dADP + Phosphoenolpyruvate (R01138, EC 2.7.1.40). Catalysed by pyruvate kinase: pyk.
  dADP <=> dAMP. ATP + dAMP <=> ADP + dADP (R01547, EC 2.7.4.3). Catalysed by adenylate kinase: GXN75_01400.
  dAMP <=> Deoxyadenosine. dAMP + H2O <=> Deoxyadenosine + Orthophosphate (R02088, EC 3.1.3.5, 3.1.3.89). Catalysed by 5'-nucleotidase: GXN75_02720; 5'-deoxynucleotidase: yfbR.
  Deoxyadenosine <=> Adenine. Deoxyadenosine + Orthophosphate <=> Adenine + 2-Deoxy-D-ribose 1-phosphate (R02557, EC 2.4.2.1). Catalysed by purine-nucleoside phosphorylase: GXN75_08275, GXN75_08280.
  L-Methionine <=> L-Methionine S-oxide. L-Methionine + Thioredoxin disulfide + H2O <=> L-Methionine S-oxide + Thioredoxin (R02025, EC 1.8.4.14). Catalysed by L-methionine (R)-S-oxide reductase: GXN75_14080.
  Cob(I)yrinate a,c diamide <=> Adenosyl cobyrinate a,c diamide. Cob(I)yrinate a,c diamide + ATP <=> Adenosyl cobyrinate a,c diamide + Triphosphate (R05220, EC 2.5.1.17). Catalysed by cob(I)alamin adenosyltransferase: GXN75_02700.
  1-(5'-Phosphoribosyl)-5-amino-4-imidazolecarboxamide <=> 5-Amino-4-imidazolecarboxyamide. 1-(5'-Phosphoribosyl)-5-amino-4-imidazolecarboxamide + Diphosphate <=> 5-Amino-4-imidazolecarboxyamide + 5-Phospho-alpha-D-ribose 1-diphosphate (R04378, EC 2.4.2.7). Catalysed by adenine phosphoribosyltransferase: GXN75_07605.
  Hypoxanthine <=> Adenine. Adenine + H2O <=> Hypoxanthine + Ammonia (R01244, EC 3.5.4.2). Catalysed by adenine deaminase: GXN75_02545.
  Hypoxanthine <=> Deoxyinosine. Deoxyinosine + Orthophosphate <=> Hypoxanthine + 2-Deoxy-D-ribose 1-phosphate (R02748, EC 2.4.2.1). Catalysed by purine-nucleoside phosphorylase: GXN75_08275, GXN75_08280.
  IMP <=> Hypoxanthine. IMP + Diphosphate <=> Hypoxanthine + 5-Phospho-alpha-D-ribose 1-diphosphate (R01132, EC 2.4.2.8). Catalysed by hypoxanthine phosphoribosyltransferase: hpt.
  Dimethylallyl diphosphate <=> tRNA containing 6-isopentenyladenosine. Dimethylallyl diphosphate + tRNA adenine <=> Diphosphate + tRNA containing 6-isopentenyladenosine (R01122, EC 2.5.1.75). Catalysed by tRNA dimethylallyltransferase: miaA (GXN75_09305).
  3-Methyl-2-oxobutanoic acid <=> L-Valine. L-Valine + H2O + NAD+ <=> 3-Methyl-2-oxobutanoic acid + Ammonia + NADH + H+ (R01434, EC 1.4.1.9). Catalysed by leucine dehydrogenase: GXN75_08095.
  3-Methyl-2-oxobutanoic acid <=> [Dihydrolipoyllysine-residue (2-methylpropanoyl)transferase] S-(2-methylpropanoyl)dihydrolipoyllysine. 3-Methyl-2-oxobutanoic acid + Enzyme N6-(lipoyl)lysine <=> [Dihydrolipoyllysine-residue (2-methylpropanoyl)transferase] S-(2-methylpropanoyl)dihydrolipoyllysine + CO2 (R01701, EC 1.2.4.4). Catalysed by 2-oxoisovalerate dehydrogenase E1 component subunit alpha: pdhA, GXN75_08105; 2-oxoisovalerate dehydrogenase E1 component subunit beta: GXN75_03365, GXN75_08110.
  2-Oxobutanoate <=> 2-(alpha-Hydroxypropyl)thiamine diphosphate. 2-Oxobutanoate + Thiamin diphosphate <=> 2-(alpha-Hydroxypropyl)thiamine diphosphate + CO2 (R10996, EC 1.2.4.4). Catalysed by 2-oxoisovalerate dehydrogenase E1 component subunit alpha: pdhA, GXN75_08105; 2-oxoisovalerate dehydrogenase E1 component subunit beta: GXN75_03365, GXN75_08110.
  2-(alpha-Hydroxypropyl)thiamine diphosphate <=> Enzyme N6-(S-propyldihydrolipoyl)lysine. 2-(alpha-Hydroxypropyl)thiamine diphosphate + Enzyme N6-(lipoyl)lysine <=> Enzyme N6-(S-propyldihydrolipoyl)lysine + Thiamin diphosphate (R10997, EC 1.2.4.4). Catalysed by 2-oxoisovalerate dehydrogenase E1 component subunit alpha: pdhA, GXN75_08105; 2-oxoisovalerate dehydrogenase E1 component subunit beta: GXN75_03365, GXN75_08110.
  (S)-3-Methyl-2-oxopentanoic acid <=> L-Isoleucine. L-Isoleucine + NAD+ + H2O <=> (S)-3-Methyl-2-oxopentanoic acid + Ammonia + NADH + H+ (R02196, EC 1.4.1.9). Catalysed by leucine dehydrogenase: GXN75_08095.
  (S)-3-Methyl-2-oxopentanoic acid <=> [Dihydrolipoyllysine-residue (2-methylpropanoyl)transferase] S-(2-methylbutanoyl)dihydrolipoyllysine. (S)-3-Methyl-2-oxopentanoic acid + Enzyme N6-(lipoyl)lysine <=> [Dihydrolipoyllysine-residue (2-methylpropanoyl)transferase] S-(2-methylbutanoyl)dihydrolipoyllysine + CO2 (R04225, EC 1.2.4.4). Catalysed by 2-oxoisovalerate dehydrogenase E1 component subunit alpha: pdhA, GXN75_08105; 2-oxoisovalerate dehydrogenase E1 component subunit beta: GXN75_03365, GXN75_08110.
  (S)-2-Methylbutanoyl-CoA <=> [Dihydrolipoyllysine-residue (2-methylpropanoyl)transferase] S-(2-methylbutanoyl)dihydrolipoyllysine. (S)-2-Methylbutanoyl-CoA + Enzyme N6-(dihydrolipoyl)lysine <=> CoA + [Dihydrolipoyllysine-residue (2-methylpropanoyl)transferase] S-(2-methylbutanoyl)dihydrolipoyllysine (R03174, EC 2.3.1.168). Catalysed by 2-oxoisovalerate dehydrogenase E2 component (dihydrolipoyl transacylase): GXN75_03370, GXN75_08115.
  alpha-D-Glucose <=> D-Fructose (R00878, EC 5.3.1.5). Catalysed by xylose isomerase: xylA (GXN75_15920).
  D-Fructose <=> D-Fructose 6-phosphate. ATP + D-Fructose <=> ADP + D-Fructose 6-phosphate (R00760, EC 2.7.1.4). Catalysed by fructokinase: GXN75_09760.
  D-Fructose 1-phosphate <=> Glycerone phosphate. D-Fructose 1-phosphate <=> Glycerone phosphate + D-Glyceraldehyde (R02568, EC 4.1.2.13). Catalysed by fructose-bisphosphate aldolase, class II: fba.
  D-Fructose 1-phosphate <=> D-Fructose 1,6-bisphosphate. ATP + D-Fructose 1-phosphate <=> ADP + D-Fructose 1,6-bisphosphate (R13203, EC 2.7.1.56). Catalysed by 1-phosphofructokinase: pfkB (GXN75_05515).
  alpha-D-Glucose <=> beta-D-Glucose (R01602, EC 5.1.3.3). Catalysed by aldose 1-epimerase: GXN75_15915.
  beta-D-Glucose <=> beta-D-Glucose 6-phosphate. ATP + beta-D-Glucose <=> ADP + beta-D-Glucose 6-phosphate (R01600, EC 2.7.1.2). Catalysed by glucokinase: GXN75_16230.
  alpha-D-Glucose <=> Dextrin. Dextrin + H2O <=> D-Glucose + Dextrin (R01791, EC 3.2.1.3). Catalysed by glucoamylase: GXN75_11895, GXN75_17125.
  alpha-D-Glucose 6-phosphate <=> alpha-D-Glucose. Protein N(pi)-phospho-L-histidine + D-Glucose <=> Protein histidine + alpha-D-Glucose 6-phosphate (R02738, EC 2.7.1.199). Catalysed by sugar PTS system EIIA component: GXN75_15755; maltose/glucose PTS system EIICB component: GXN75_05860.
  CTP <=> CMP. CTP + H2O <=> CMP + Diphosphate (R00515, EC 3.6.1.-). Catalysed by nucleoside triphosphate pyrophosphatase: GXN75_07220.
  CMP <=> Cytidine. CMP + H2O <=> Cytidine + Orthophosphate (R00511, EC 3.1.3.5). Catalysed by 5'-nucleotidase: GXN75_02720.
  Cytidine <=> Uridine. Cytidine + H2O <=> Uridine + Ammonia (R01878, EC 3.5.4.5). Catalysed by cytidine deaminase: GXN75_12325.
  Uracil <=> Pseudouridine 5'-phosphate. Uracil + D-Ribose 5-phosphate <=> Pseudouridine 5'-phosphate + H2O (R01055, EC 4.2.1.70). Catalysed by pseudouridylate synthase: GXN75_12600.
  Cytidine <=> Cytosine. Cytidine + Orthophosphate <=> Cytosine + alpha-D-Ribose 1-phosphate (R02296, EC 2.4.2.2). Catalysed by pyrimidine-nucleoside phosphorylase: GXN75_08285.
  CMP <=> Cytidine. ATP + Cytidine <=> ADP + CMP (R00513, EC 2.7.1.48). Catalysed by uridine kinase: udk (GXN75_02755).
  CMP <=> Cytidine. UTP + Cytidine <=> UDP + CMP (R00516). Catalysed by uridine kinase: udk.
  CMP <=> Cytidine. GTP + Cytidine <=> GDP + CMP (R00517, EC 2.7.1.48). Catalysed by uridine kinase: udk.
  CMP <=> Cytidine. dATP + Cytidine <=> dADP + CMP (R01548). Catalysed by uridine kinase: udk.
  CMP <=> Cytidine. dGTP + Cytidine <=> dGDP + CMP (R02091). Catalysed by uridine kinase: udk.
  CMP <=> Cytidine. dCTP + Cytidine <=> dCDP + CMP (R02371). Catalysed by uridine kinase: udk.
  CMP <=> Cytidine. dUTP + Cytidine <=> dUDP + CMP (R02372). Catalysed by uridine kinase: udk.
  CDP <=> CMP. ATP + CMP <=> ADP + CDP (R00512, EC 2.7.4.25). Catalysed by CMP/dCMP kinase: GXN75_08515.
  dCTP <=> dUTP. dCTP + H2O <=> dUTP + Ammonia (R02325, EC 3.5.4.13). Catalysed by dCTP deaminase: GXN75_12635.
  dUDP <=> dUMP. ATP + dUMP <=> ADP + dUDP (R02098, EC 2.7.4.9). Catalysed by dTMP kinase: GXN75_00530.
  L-Lysine <=> (3S)-3,6-Diaminohexanoate (R00461, EC 5.4.3.2). Catalysed by lysine 2,3-aminomutase: GXN75_13480, ablA (GXN75_17100).
  (3S)-3,6-Diaminohexanoate <=> (3S,5S)-3,5-Diaminohexanoate (R03275, EC 5.4.3.3). Catalysed by beta-lysine 5,6-aminomutase alpha subunit: GXN75_17085; beta-lysine 5,6-aminomutase beta subunit: GXN75_17080.
  (3S,5S)-3,5-Diaminohexanoate <=> (S)-5-Amino-3-oxohexanoic acid. (3S,5S)-3,5-Diaminohexanoate + H2O + NAD+ <=> (S)-5-Amino-3-oxohexanoic acid + Ammonia + NADH + H+ (R03349, EC 1.4.1.11). Catalysed by L-erythro-3,5-diaminohexanoate dehydrogenase: GXN75_17105.
  (S)-5-Amino-3-oxohexanoic acid <=> L-3-Aminobutyryl-CoA. (S)-5-Amino-3-oxohexanoic acid + Acetyl-CoA <=> L-3-Aminobutyryl-CoA + Acetoacetate (R10564, EC 2.3.1.247). Catalysed by 3-keto-5-aminohexanoate cleavage enzyme: GXN75_17000.
  L-3-Aminobutyryl-CoA <=> Crotonoyl-CoA. L-3-Aminobutyryl-CoA <=> Crotonoyl-CoA + Ammonia (R03030, EC 4.3.1.14). Catalysed by 3-aminobutyryl-CoA ammonia-lyase: GXN75_17005.
  Glutaconyl-1-CoA <=> Crotonoyl-CoA. Glutaconyl-1-CoA <=> Crotonoyl-CoA + CO2 (R03028, EC 1.3.8.6, 7.2.4.5). Catalysed by carboxybiotin decarboxylase: GXN75_12385.
  D-Lysine <=> 6-Amino-2-oxohexanoate. D-Lysine + 2-Oxo acid <=> 6-Amino-2-oxohexanoate + D-Amino acid (R02851, EC 2.6.1.21). Catalysed by D-alanine transaminase: dat.
  D-Lysine <=> (2R,5S)-2,5-Diaminohexanoate (R02852, EC 5.4.3.3). Catalysed by beta-lysine 5,6-aminomutase alpha subunit: GXN75_17085; beta-lysine 5,6-aminomutase beta subunit: GXN75_17080.
  L-Serine <=> Dehydroalanine. L-Serine <=> Dehydroalanine + H2O (R00590, EC 4.3.1.17). Catalysed by L-serine dehydratase: sdaAA, sdaAB.
  L-Serine <=> 5,10-Methylenetetrahydromethanopterin. L-Serine + 5,6,7,8-Tetrahydromethanopterin <=> 5,10-Methylenetetrahydromethanopterin + Glycine + H2O (R09099, EC 2.1.2.1). Catalysed by glycine hydroxymethyltransferase: GXN75_16900.
  D-Glycerate <=> 2-Hydroxy-3-oxopropanoate. D-Glycerate + NAD+ <=> 2-Hydroxy-3-oxopropanoate + NADH + H+ (R01745, EC 1.1.1.60). Catalysed by 2-hydroxy-3-oxopropionate reductase: GXN75_01910, GXN75_10180.
  D-Glycerate <=> 2-Hydroxy-3-oxopropanoate. D-Glycerate + NADP+ <=> 2-Hydroxy-3-oxopropanoate + NADPH + H+ (R01747, EC 1.1.1.60). Catalysed by 2-hydroxy-3-oxopropionate reductase: GXN75_01910, GXN75_10180.
  Chitin <=> N-Acetyl-D-glucosamine. Chitin + H2O <=> N-Acetyl-D-glucosamine + Chitin (R01206, EC 3.2.1.14). Catalysed by chitinase: GXN75_03630.
  Chitin <=> Chitobiose. Chitin + H2O <=> Chitobiose + Chitin (R02334, EC 3.2.1.14). Catalysed by chitinase: GXN75_03630.
  Chitobiose <=> N-Acetyl-D-glucosamine. Chitobiose + H2O <=> 2 N-Acetyl-D-glucosamine (R00022, EC 3.2.1.52). Catalysed by beta-N-acetylhexosaminidase: nagZ (GXN75_07785), nagZ (GXN75_14360).
  Uroporphyrinogen I <=> Coproporphyrinogen I. Uroporphyrinogen I <=> Coproporphyrinogen I + 4 CO2 (R04972, EC 4.1.1.37). Catalysed by uroporphyrinogen decarboxylase: hemE.
  Heme <=> Heme O. Heme + H2O + trans,trans-Farnesyl diphosphate <=> Heme O + Diphosphate (R07411, EC 2.5.1.141). Catalysed by heme o synthase: cyoE (GXN75_15185), GXN75_15215.
  Heme O <=> Heme A. Heme O + H2O + 2 Acceptor <=> Heme A + 2 Reduced acceptor (R07412, EC 1.17.99.9). Catalysed by heme a synthase: GXN75_08335.
  Hydroxyproline <=> L-1-Pyrroline-3-hydroxy-5-carboxylate. Hydroxyproline + NAD+ <=> L-1-Pyrroline-3-hydroxy-5-carboxylate + NADH + H+ (R03291, EC 1.5.1.2). Catalysed by pyrroline-5-carboxylate reductase: proC.
  Hydroxyproline <=> L-1-Pyrroline-3-hydroxy-5-carboxylate. Hydroxyproline + NADP+ <=> L-1-Pyrroline-3-hydroxy-5-carboxylate + NADPH + H+ (R03293, EC 1.5.1.2). Catalysed by pyrroline-5-carboxylate reductase: proC.
  alpha-D-Ribose 1-phosphate <=> D-Ribose 5-phosphate (R01057, EC 5.4.2.2, 5.4.2.7). Catalysed by phosphoglucomutase: GXN75_15750; phosphopentomutase: GXN75_04305, GXN75_08270.
  UMP <=> UTP. UTP + H2O <=> UMP + Diphosphate (R00662, EC 3.6.1.-). Catalysed by nucleoside triphosphate pyrophosphatase: GXN75_07220.
  UMP <=> Uridine. UMP + H2O <=> Uridine + Orthophosphate (R00963, EC 3.1.3.5). Catalysed by 5'-nucleotidase: GXN75_02720.
  UMP <=> Uracil. UMP + Diphosphate <=> Uracil + 5-Phospho-alpha-D-ribose 1-diphosphate (R00966, EC 2.4.2.9). Catalysed by uracil phosphoribosyltransferase: upp (GXN75_16890); pyrimidine operon attenuation protein / uracil phosphoribosyltransferase: pyrR (GXN75_11005).
  UMP <=> Uridine. UTP + Uridine <=> UDP + UMP (R00967). Catalysed by uridine kinase: udk.
  UMP <=> Uridine. GTP + Uridine <=> GDP + UMP (R00968, EC 2.7.1.48). Catalysed by uridine kinase: udk.
  UMP <=> Uridine. ITP + Uridine <=> IDP + UMP (R00970). Catalysed by uridine kinase: udk.
  UMP <=> Uridine. dGTP + Uridine <=> dGDP + UMP (R01880). Catalysed by uridine kinase: udk.
  UMP <=> Uridine. dTTP + Uridine <=> dTDP + UMP (R02097). Catalysed by uridine kinase: udk.
  UMP <=> Uridine. dCTP + Uridine <=> dCDP + UMP (R02327). Catalysed by uridine kinase: udk.
  UMP <=> Uridine. dUTP + Uridine <=> dUDP + UMP (R02332). Catalysed by uridine kinase: udk.
  Thiamin diphosphate <=> Thiamin monophosphate. Thiamin diphosphate + H2O <=> Thiamin monophosphate + Orthophosphate (R00615, EC 3.6.1.-). Catalysed by ribosome biogenesis GTPase / thiamine phosphate phosphatase: rsgA.
  Thiamin diphosphate <=> Thiamin triphosphate. Thiamin diphosphate + ADP <=> Thiamin triphosphate + AMP (R11319, EC 2.7.4.3). Catalysed by adenylate kinase: GXN75_01400.
  Inositol 1-phosphate <=> myo-Inositol. Inositol 1-phosphate + H2O <=> myo-Inositol + Orthophosphate (R01185, EC 3.1.3.25). Catalysed by myo-inositol-1(or 4)-monophosphatase: GXN75_04150.
  Menaquinone <=> Menaquinol. Menaquinone + H+ + NADH <=> Menaquinol + NAD+ (R02964, EC 1.6.5.2). Catalysed by NAD(P)H dehydrogenase (quinone): wrbA (GXN75_08875).
  2-Polyprenyl-6-methoxy-1,4-benzoquinone <=> 2-Polyprenyl-3-methyl-6-methoxy-1,4-benzoquinone. 2-Polyprenyl-6-methoxy-1,4-benzoquinone + S-Adenosyl-L-methionine <=> 2-Polyprenyl-3-methyl-6-methoxy-1,4-benzoquinone + S-Adenosyl-L-homocysteine (R08774). Catalysed by demethylmenaquinone methyltransferase / 2-methoxy-6-polyprenyl-1,4-benzoquinol methylase: GXN75_08605.
  Links Ubiquinol and Ubiquinone. 2 Ubiquinol + Oxygen + 4 H+ <=> 2 Ubiquinone + 2 H2O + 4 H+ (R11325, EC 7.1.1.7). Catalysed by cytochrome bd ubiquinol oxidase subunit I: GXN75_11530; cytochrome bd ubiquinol oxidase subunit II: GXN75_11535.
  L-Homocysteine <=> Hydrogen sulfide. L-Homocysteine + H2O <=> Hydrogen sulfide + Ammonia + 2-Oxobutanoate (R01283, EC 4.4.1.2). Catalysed by cystathionine gamma-lyase / homocysteine desulfhydrase: GXN75_04830.
  meso-2,6-Diaminoheptanedioate <=> UDP-N-acetylmuramoyl-L-alanyl-gamma-D-glutamyl-meso-2,6-diaminopimelate. ATP + UDP-N-acetylmuramoyl-L-alanyl-D-glutamate + meso-2,6-Diaminoheptanedioate <=> ADP + Orthophosphate + UDP-N-acetylmuramoyl-L-alanyl-gamma-D-glutamyl-meso-2,6-diaminopimelate (R02788, EC 6.3.2.13). Catalysed by UDP-N-acetylmuramoyl-L-alanyl-D-glutamate--2,6-diaminopimelate ligase: GXN75_11160.
  UDP-N-acetylmuramoyl-L-alanyl-gamma-D-glutamyl-meso-2,6-diaminopimelate <=> UDP-N-acetylmuramoyl-L-alanyl-D-glutamyl-6-carboxy-L-lysyl-D-alanyl-D-alanine. ATP + UDP-N-acetylmuramoyl-L-alanyl-gamma-D-glutamyl-meso-2,6-diaminopimelate + D-Alanyl-D-alanine <=> ADP + Orthophosphate + UDP-N-acetylmuramoyl-L-alanyl-D-glutamyl-6-carboxy-L-lysyl-D-alanyl-D-alanine (R04617, EC 6.3.2.10). Catalysed by UDP-N-acetylmuramoyl-tripeptide--D-alanyl-D-alanine ligase: GXN75_09215, GXN75_09525, GXN75_11155.
  UDP-N-acetylmuramoyl-L-alanyl-D-glutamyl-6-carboxy-L-lysyl-D-alanyl-D-alanine <=> Undecaprenyl-diphospho-N-acetylmuramoyl-L-alanyl-D-glutamyl-meso-2,6-diaminopimeloyl-D-alanyl-D-alanine. UDP-N-acetylmuramoyl-L-alanyl-D-glutamyl-6-carboxy-L-lysyl-D-alanyl-D-alanine + di-trans,poly-cis-Undecaprenyl phosphate <=> UMP + Undecaprenyl-diphospho-N-acetylmuramoyl-L-alanyl-D-glutamyl-meso-2,6-diaminopimeloyl-D-alanyl-D-alanine (R05630, EC 2.7.8.13). Catalysed by phospho-N-acetylmuramoyl-pentapeptide-transferase: GXN75_11150, GXN75_14545.
  Undecaprenyl-diphospho-N-acetylmuramoyl-L-alanyl-D-glutamyl-meso-2,6-diaminopimeloyl-D-alanyl-D-alanine <=> Undecaprenyl-diphospho-N-acetylmuramoyl-(N-acetylglucosamine)-L-alanyl-D-glutamyl-meso-2,6-diaminopimeloyl-D-alanyl-D-alanine. Undecaprenyl-diphospho-N-acetylmuramoyl-L-alanyl-D-glutamyl-meso-2,6-diaminopimeloyl-D-alanyl-D-alanine + UDP-N-acetyl-alpha-D-glucosamine <=> Undecaprenyl-diphospho-N-acetylmuramoyl-(N-acetylglucosamine)-L-alanyl-D-glutamyl-meso-2,6-diaminopimeloyl-D-alanyl-D-alanine + UDP (R05032, EC 2.4.1.227). Catalysed by UDP-N-acetylglucosamine--N-acetylmuramyl-(pentapeptide) pyrophosphoryl-undecaprenol N-acetylglucosamine transferase: murG (GXN75_11135).
  Sucrose <=> D-Glucose + D-Fructose. Sucrose + H2O <=> D-Fructose + D-Glucose (R00801, EC 3.2.1.26). Catalysed by beta-fructofuranosidase: GXN75_09765.
  D-Glucuronolactone <=> D-Glucarate. D-Glucuronolactone + NAD+ + 2 H2O <=> D-Glucarate + NADH + H+ (R02957, EC 1.2.1.3). Catalysed by aldehyde dehydrogenase (NAD+): GXN75_05220.
  L-Arabinose <=> L-Ribulose (R01761, EC 5.3.1.4). Catalysed by L-arabinose isomerase: araA (GXN75_05310).
  O-Succinyl-L-homoserine <=> 2-Oxobutanoate. O-Succinyl-L-homoserine + H2O <=> 2-Oxobutanoate + Succinate + Ammonia (R00999, EC 2.5.1.48). Catalysed by cystathionine gamma-synthase: GXN75_12645, GXN75_13260.
  O-Succinyl-L-homoserine <=> L-Homocysteine. O-Succinyl-L-homoserine + Hydrogen sulfide <=> L-Homocysteine + Succinate (R01288, EC 2.5.1.48). Catalysed by cystathionine gamma-synthase: GXN75_12645, GXN75_13260.
  Indole-3-acetaldehyde <=> Indole-3-acetate. Indole-3-acetaldehyde + NAD+ + H2O <=> Indole-3-acetate + NADH + H+ (R02678, EC 1.2.1.3). Catalysed by aldehyde dehydrogenase (NAD+): GXN75_05220.
  L-Tryptophan <=> Indolepyruvate. L-Tryptophan + H2O + Oxygen <=> Indolepyruvate + Ammonia + Hydrogen peroxide (R00677, EC 1.4.3.2). Catalysed by L-amino-acid oxidase: GXN75_03055.
  (Indol-3-yl)acetamide <=> Indole-3-acetate. (Indol-3-yl)acetamide + H2O <=> Indole-3-acetate + Ammonia (R03096, EC 3.5.1.4). Catalysed by amidase: GXN75_03400.
  L-Formylkynurenine <=> Formylanthranilate. L-Formylkynurenine + H2O <=> Formylanthranilate + L-Alanine (R03936, EC 3.7.1.3). Catalysed by kynureninase: kynU.
  Formylanthranilate <=> Anthranilate. Formylanthranilate + H2O <=> Formate + Anthranilate (R00988, EC 3.5.1.9). Catalysed by arylformamidase: kynB.
  Anthranilate <=> L-Kynurenine. L-Kynurenine + H2O <=> Anthranilate + L-Alanine (R00987, EC 3.7.1.3). Catalysed by kynureninase: kynU.
  3-Hydroxyanthranilate <=> Cinnavalininate. 2 3-Hydroxyanthranilate + 4 Oxygen <=> Cinnavalininate + 2 Superoxide + 2 Hydrogen peroxide + 2 H+ (R02670, EC 1.11.1.6). Catalysed by catalase: GXN75_08570, GXN75_10100.
  Nicotinate D-ribonucleotide <=> Nicotinate. Nicotinate D-ribonucleotide + Diphosphate + ADP + Orthophosphate <=> Nicotinate + 5-Phospho-alpha-D-ribose 1-diphosphate + ATP + H2O + H+ (R01724, EC 6.3.4.21). Catalysed by nicotinate phosphoribosyltransferase: GXN75_03845.
  Nicotinate D-ribonucleotide <=> Nicotinate D-ribonucleoside. Nicotinate D-ribonucleotide + H2O <=> Nicotinate D-ribonucleoside + Orthophosphate (R03346, EC 3.1.3.5). Catalysed by 5'-nucleotidase: GXN75_02720.
  Nicotinate D-ribonucleoside <=> Nicotinate. Nicotinate D-ribonucleoside + Orthophosphate <=> Nicotinate + alpha-D-Ribose 1-phosphate + H+ (R02295, EC 2.4.2.1). Catalysed by purine-nucleoside phosphorylase: GXN75_08275, GXN75_08280.
  NAD+ <=> NADP+. ATP + NAD+ <=> ADP + NADP+ (R00104, EC 2.7.1.23). Catalysed by NAD+ kinase: GXN75_08035.
  dGDP <=> dGTP. dGTP + Pyruvate <=> dGDP + Phosphoenolpyruvate (R01858, EC 2.7.1.40). Catalysed by pyruvate kinase: pyk.
  dGDP <=> dGMP. ATP + dGMP <=> ADP + dGDP (R02090, EC 2.7.4.8). Catalysed by guanylate kinase: gmk.
  dCDP <=> dCMP. ATP + dCMP <=> ADP + dCDP (R01665, EC 2.7.4.25). Catalysed by CMP/dCMP kinase: GXN75_08515.
  4-Methyl-2-oxopentanoate <=> L-Leucine. L-Leucine + H2O + NAD+ <=> 4-Methyl-2-oxopentanoate + Ammonia + NADH + H+ (R01088, EC 1.4.1.9). Catalysed by leucine dehydrogenase: GXN75_08095.
  Links Enzyme N6-(lipoyl)lysine + 4-Methyl-2-oxopentanoate and [Dihydrolipoyllysine-residue (2-methylpropanoyl)transferase] S-(3-methylbutanoyl)dihydrolipoyllysine. 4-Methyl-2-oxopentanoate + Enzyme N6-(lipoyl)lysine <=> [Dihydrolipoyllysine-residue (2-methylpropanoyl)transferase] S-(3-methylbutanoyl)dihydrolipoyllysine + CO2 (R01702, EC 1.2.4.4). Catalysed by 2-oxoisovalerate dehydrogenase E1 component subunit alpha: pdhA, GXN75_08105; 2-oxoisovalerate dehydrogenase E1 component subunit beta: GXN75_03365, GXN75_08110.
  L-Alanine <=> Pyruvate. L-Alanine + NAD+ + H2O <=> Pyruvate + Ammonia + NADH + H+ (R00396, EC 1.4.1.1). Catalysed by alanine dehydrogenase: ald (GXN75_08260).
  L-Alanine <=> D-Alanine (R00401, EC 5.1.1.1). Catalysed by alanine racemase: alr (GXN75_01825).
  Formate <=> CO2. Formate + NAD+ <=> H+ + CO2 + NADH (R00519, EC 1.17.1.9). Catalysed by formate dehydrogenase major subunit: fdhF (GXN75_12905).
  4-Guanidinobutanamide <=> 4-Guanidinobutanoate. 4-Guanidinobutanamide + H2O <=> 4-Guanidinobutanoate + Ammonia (R03180, EC 3.5.1.4). Catalysed by amidase: GXN75_03400.
  D-Arginine <=> 5-Guanidino-2-oxopentanoate. D-Arginine + 2-Oxo acid <=> 5-Guanidino-2-oxopentanoate + D-Amino acid (R02924, EC 2.6.1.21). Catalysed by D-alanine transaminase: dat.
  Indole <=> L-Tryptophan. L-Serine + Indole <=> L-Tryptophan + H2O (R00674, EC 4.2.1.20). Catalysed by tryptophan synthase alpha chain: GXN75_08665; tryptophan synthase beta chain: trpB.
  Pyridoxamine phosphate <=> Pyridoxamine. ATP + Pyridoxamine <=> ADP + Pyridoxamine phosphate (R02493, EC 2.7.1.35). Catalysed by pyridoxine kinase: pdxK.
  D-Gluconic acid <=> 6-Phospho-D-gluconate. ATP + D-Gluconic acid <=> ADP + 6-Phospho-D-gluconate (R01737, EC 2.7.1.12). Catalysed by gluconokinase: gntK (GXN75_08970).
  O-Phospho-L-serine <=> L-Cysteine. O-Phospho-L-serine + Hydrogen sulfide <=> L-Cysteine + Orthophosphate (R07274, EC 2.5.1.47). Catalysed by cysteine synthase: cysK.
  O-Phospho-L-serine <=> S-Sulfo-L-cysteine. O-Phospho-L-serine + Thiosulfate <=> S-Sulfo-L-cysteine + Orthophosphate (R12092, EC 2.8.5.1). Catalysed by S-sulfo-L-cysteine synthase (3-phospho-L-serine-dependent): GXN75_06655.
  Thiamine <=> 5-(2-Hydroxyethyl)-4-methylthiazole + 4-Amino-5-hydroxymethyl-2-methylpyrimidine. Thiamine + H2O <=> 4-Amino-5-hydroxymethyl-2-methylpyrimidine + 5-(2-Hydroxyethyl)-4-methylthiazole + H+ (R02133, EC 3.5.99.2). Catalysed by thiaminase (transcriptional activator TenA): tenA (GXN75_05655).
  4-Amino-5-aminomethyl-2-methylpyrimidine <=> 4-Amino-5-hydroxymethyl-2-methylpyrimidine. 4-Amino-5-aminomethyl-2-methylpyrimidine + H2O <=> 4-Amino-5-hydroxymethyl-2-methylpyrimidine + Ammonia (R09993, EC 3.5.99.2). Catalysed by thiaminase (transcriptional activator TenA): tenA.
  Thymine <=> Thymidine. Thymidine + Orthophosphate <=> Thymine + 2-Deoxy-D-ribose 1-phosphate (R01570, EC 2.4.2.2). Catalysed by pyrimidine-nucleoside phosphorylase: GXN75_08285.
  Thymidine <=> dTMP. ATP + Thymidine <=> ADP + dTMP (R01567, EC 2.7.1.21). Catalysed by thymidine kinase: GXN75_16960.
  dTTP <=> dTMP. dTTP + H2O <=> dTMP + Diphosphate (R11323, EC 3.6.1.-). Catalysed by nucleoside triphosphate pyrophosphatase: GXN75_07220.
  Thymidine <=> dTMP. dTMP + H2O <=> Thymidine + Orthophosphate (R01569, EC 3.1.3.5, 3.1.3.89). Catalysed by 5'-nucleotidase: GXN75_02720; 5'-deoxynucleotidase: yfbR.
  3-Hydroxypimeloyl-CoA <=> 3-Oxopimeloyl-CoA. 3-Hydroxypimeloyl-CoA + NAD+ <=> 3-Oxopimeloyl-CoA + NADH + H+ (R05305, EC 1.1.1.35). Catalysed by 3-hydroxyacyl-CoA dehydrogenase: GXN75_15570.
  3-Oxopimeloyl-CoA <=> Glutaryl-CoA. 3-Oxopimeloyl-CoA + CoA <=> Glutaryl-CoA + Acetyl-CoA (R05586, EC 2.3.1.16). Catalysed by acetyl-CoA acyltransferase: GXN75_10285, GXN75_15565.
  Biotin <=> Biotinyl-5'-AMP. ATP + Biotin <=> Diphosphate + Biotinyl-5'-AMP (R01074, EC 6.3.4.15). Catalysed by BirA family transcriptional regulator, biotin operon repressor / biotin---[acetyl-CoA-carboxylase] ligase: GXN75_08785.
  Biotinyl-5'-AMP <=> Holo-[carboxylase]. Biotinyl-5'-AMP + Apo-[carboxylase] <=> AMP + Holo-[carboxylase] (R05145, EC 6.3.4.15). Catalysed by BirA family transcriptional regulator, biotin operon repressor / biotin---[acetyl-CoA-carboxylase] ligase: GXN75_08785.
  HCO3- <=> CO2. HCO3- + H+ <=> CO2 + H2O (R10092, EC 4.2.1.1). Catalysed by carbonic anhydrase: GXN75_09005.
  Starch <=> alpha-D-Glucose. Starch + H2O <=> D-Glucose + Starch (R01790, EC 3.2.1.3). Catalysed by glucoamylase: GXN75_11895, GXN75_17125.
  Starch <=> Dextrin. Starch <=> Dextrin + Maltose (R02112, EC 3.2.1.1, 3.2.1.133). Catalysed by alpha-amylase: GXN75_15445; cyclomaltodextrinase / maltogenic alpha-amylase / neopullulanase: GXN75_11900.
  Cyclomaltodextrin <=> Maltodextrin. Cyclomaltodextrin + H2O <=> Maltodextrin (R03122, EC 3.2.1.54). Catalysed by cyclomaltodextrinase / maltogenic alpha-amylase / neopullulanase: GXN75_11900.
  Maltodextrin <=> Maltose. Maltodextrin + H2O <=> Maltose (R11262, EC 3.2.1.1, 3.2.1.133). Catalysed by alpha-amylase: GXN75_15445; cyclomaltodextrinase / maltogenic alpha-amylase / neopullulanase: GXN75_11900.
  S-Adenosyl-L-homocysteine <=> S-Inosyl-L-homocysteine. S-Adenosyl-L-homocysteine + H2O <=> S-Inosyl-L-homocysteine + Ammonia (R00193, EC 3.5.4.28). Catalysed by 5-methylthioadenosine/S-adenosylhomocysteine deaminase: GXN75_08840.
  Tetrahydrobiopterin <=> 7,8-Dihydrobiopterin. Tetrahydrobiopterin + NADP+ <=> 7,8-Dihydrobiopterin + NADPH + H+ (R11765, EC 1.5.1.3). Catalysed by dihydrofolate reductase: GXN75_13305.
  L-Ribulose 5-phosphate <=> L-Ribulose. ATP + L-Ribulose <=> ADP + L-Ribulose 5-phosphate (R02439, EC 2.7.1.16). Catalysed by L-ribulokinase: GXN75_05305, GXN75_08150.
  S-(Hydroxymethyl)glutathione <=> S-Formylglutathione. S-(Hydroxymethyl)glutathione + NAD+ <=> S-Formylglutathione + NADH + H+ (R06983, EC 1.1.1.284). Catalysed by S-(hydroxymethyl)glutathione dehydrogenase / alcohol dehydrogenase: GXN75_04700.
  Methylamine <=> N-Methyl-L-glutamate. Methylamine + L-Glutamate <=> Ammonia + N-Methyl-L-glutamate (R01586, EC 2.1.1.21). Catalysed by methylamine---glutamate N-methyltransferase subunit C: GXN75_10730, GXN75_10735, GXN75_14405.
  Molybdoenzyme molybdenum cofactor <=> Guanylyl molybdenum cofactor. Molybdoenzyme molybdenum cofactor + GTP <=> Guanylyl molybdenum cofactor + Diphosphate (R11581, EC 2.7.7.77). Catalysed by molybdenum cofactor guanylyltransferase: GXN75_06895.
  5-Oxoproline <=> L-Glutamate. ATP + 5-Oxoproline + 2 H2O <=> ADP + Orthophosphate + L-Glutamate (R00251, EC 3.5.2.9). Catalysed by 5-oxoprolinase (ATP-hydrolysing) subunit A: GXN75_02060.
  Propanoate <=> Propanoyl-CoA. ATP + Propanoate + CoA <=> AMP + Diphosphate + Propanoyl-CoA (R00925, EC 6.2.1.1). Catalysed by acetyl-CoA synthetase: GXN75_03325, GXN75_13725, acsA.
  D-Tagatose 6-phosphate <=> D-Tagatose 1,6-bisphosphate. D-Tagatose 6-phosphate + ATP <=> D-Tagatose 1,6-bisphosphate + ADP (R03236, EC 2.7.1.11, 2.7.1.144). Catalysed by 6-phosphofructokinase 1: pfkA; tagatose 6-phosphate kinase: pfkB (GXN75_05800).
  D-Tagatose 1,6-bisphosphate <=> D-Glyceraldehyde 3-phosphate. D-Tagatose 1,6-bisphosphate <=> Glycerone phosphate + D-Glyceraldehyde 3-phosphate (R01069, EC 4.1.2.40). Catalysed by tagatose 1,6-diphosphate aldolase GatY/KbaY: GXN75_05785.
  D-Tagatose 6-phosphate <=> D-Tagatose 1,6-bisphosphate. CTP + D-Tagatose 6-phosphate <=> CDP + D-Tagatose 1,6-bisphosphate (R03237, EC 2.7.1.11). Catalysed by 6-phosphofructokinase 1: pfkA.
  D-Tagatose 6-phosphate <=> D-Tagatose 1,6-bisphosphate. UTP + D-Tagatose 6-phosphate <=> UDP + D-Tagatose 1,6-bisphosphate (R03238, EC 2.7.1.11). Catalysed by 6-phosphofructokinase 1: pfkA.
  D-Tagatose 6-phosphate <=> D-Tagatose 1,6-bisphosphate. ITP + D-Tagatose 6-phosphate <=> IDP + D-Tagatose 1,6-bisphosphate (R03239, EC 2.7.1.11). Catalysed by 6-phosphofructokinase 1: pfkA.
  myo-Inositol 4-phosphate <=> myo-Inositol. myo-Inositol 4-phosphate + H2O <=> myo-Inositol + Orthophosphate (R01186, EC 3.1.3.25). Catalysed by myo-inositol-1(or 4)-monophosphatase: GXN75_04150.
  N-Carbamoylputrescine <=> Putrescine. N-Carbamoylputrescine + H2O <=> Putrescine + CO2 + Ammonia (R01152, EC 3.5.1.53). Catalysed by N-carbamoylputrescine amidase: GXN75_07465.
  4-Aminobutyraldehyde <=> 4-Aminobutanoate. 4-Aminobutyraldehyde + NADP+ + H2O <=> 4-Aminobutanoate + NADPH + H+ (R01986, EC 1.2.1.3). Catalysed by aldehyde dehydrogenase (NAD+): GXN75_05220.
  4-Aminobutyraldehyde <=> 4-Aminobutanoate. 4-Aminobutyraldehyde + NAD+ + H2O <=> 4-Aminobutanoate + NADH + H+ (R02549, EC 1.2.1.3). Catalysed by aldehyde dehydrogenase (NAD+): GXN75_05220.
  5-Hydroxy-N-formylkynurenine <=> 5-Hydroxykynurenine. 5-Hydroxy-N-formylkynurenine + H2O <=> 5-Hydroxykynurenine + Formate (R04911, EC 3.5.1.9). Catalysed by arylformamidase: kynB.
  3,4-Dihydroxymandelaldehyde <=> 3,4-Dihydroxyphenylethyleneglycol. 3,4-Dihydroxyphenylethyleneglycol + NAD+ <=> 3,4-Dihydroxymandelaldehyde + NADH + H+ (R04880, EC 1.1.1.1). Catalysed by S-(hydroxymethyl)glutathione dehydrogenase / alcohol dehydrogenase: GXN75_04700.
  N-Methylhydantoin <=> N-Carbamoylsarcosine. ATP + N-Methylhydantoin + 2 H2O <=> ADP + Orthophosphate + N-Carbamoylsarcosine (R03187, EC 3.5.2.14). Catalysed by N-methylhydantoinase A: GXN75_11785; N-methylhydantoinase B: GXN75_11780.
  L-Glutamate 5-semialdehyde <=> L-Glutamate. L-Glutamate 5-semialdehyde + NAD+ + H2O <=> L-Glutamate + NADH + H+ (R00245, EC 1.2.1.88). Catalysed by 1-pyrroline-5-carboxylate dehydrogenase: pruA, GXN75_15525.
  3'-Phosphoadenylyl sulfate <=> Adenylyl sulfate. 3'-Phosphoadenylyl sulfate + H2O <=> Adenylyl sulfate + Orthophosphate (R00508, EC 3.1.3.7). Catalysed by bifunctional oligoribonuclease and PAP phosphatase NrnA: GXN75_09605.
